Valine, leucine and isoleucine degradation in an organism or community that the file does not name
Subsystem of universal_model_io (krotlkpt/D_glgC_FBA), a genome-scale metabolic model of an organism or community that the file does not name. It holds 37 reactions.
The model file names no subsystems; reactions are grouped by the subsystem or pathway that their identifiers have in BiGG, VMH, KEGG or MetaCyc, so a group may be only a fragment of its pathway.

1. 2-oxoisovalerate dehydrogenase (acylating; 4-methyl-2-oxopentaoate) (OIVD1r), EC 1.2.1, 1.2.1.25
   4-Methyl-2-oxopentanoate + CoA + NAD+ => CO2 + Isovaleryl-CoA + NADH  (cytosol)

2. 2-oxoisovalerate dehydrogenase (acylating; 3-methyl-2-oxobutanoate) (OIVD2), EC 1.2.1.25
   3-Methyl-2-oxobutanoate + CoA + NAD+ => CO2 + Isobutyryl-CoA + NADH  (cytosol)

3. R02661 (FADE233)
   FAD + Isobutyryl-CoA => 2-Methylprop-2-enoyl-CoA + FADH2  (cytosol)

4. 3-hydroxyacyl-CoA dehydratase (3-hydroxyisobutyryl-CoA) (mitochondria) (ECOAH12), EC 4.2.1.17
   2-Methylprop-2-enoyl-CoA + H2O => (S)-3-Hydroxyisobutyryl-CoA  (cytosol)

5. Hydroxymethylglutaryl-coa lyase (HMGL_1), EC 4.1.3.4
   Hydroxymethylglutaryl CoA C27H39N7O20P3S => Acetoacetate + Acetyl-CoA + H+  (mitochondrion)

6. Methylcrotonoyl-coa carboxylase (MCTC), EC 6.4.1.4
   3-Methylbut-2-enoyl-CoA + ATP C10H12N5O13P3 + Bicarbonate => 3-Methylglutaconyl-CoA + ADP C10H12N5O10P2 + Phosphate  (mitochondrion)

7. ACCDH
   Butanoyl-CoA + FAD => 3-Methylbut-2-enoyl-CoA + FADH2  (cytosol)

8. Methylcrotonoyl-CoA carboxylase (MCCC), EC 6.4.1.4
   3-Methylbut-2-enoyl-CoA + ATP C10H12N5O13P3 + Bicarbonate => 3-Methylglutaconyl-CoA + ADP C10H12N5O10P2 + H+ + Phosphate  (cytosol)

9. Methylglutaconyl-CoA hydratase (MGCH), EC 4.2.1.18
   3-Methylglutaconyl-CoA + H2O => Hydroxymethylglutaryl CoA C27H39N7O20P3S  (cytosol)

10. MCTC_1
   3-Methylbut-2-enoyl-CoA + ATP C10H12N5O13P3 + Bicarbonate => 3-Methylglutaconyl-CoA + ADP C10H12N5O10P2 + Phosphate  (cytosol)

11. 2-oxoisovalerate dehydrogenase (acylating; 3-methyl-2-oxopentanoate) (OIVD3), EC 1.2.1, 1.2.1.25
   (S)-3-Methyl-2-oxopentanoate + CoA + NAD+ => 2-Methylbutanoyl-CoA + CO2 + NADH  (cytosol)

12. 2-oxoisovalerate dehydrogenase (acylating; 3-methyl-2-oxopentanoate) (ACOADH1), EC 1.3.99.3
   2-Methylbutanoyl-CoA + FAD => Trans-2-Methylbut-2-enoyl-CoA + FADH2  (cytosol)

13. 2 Methylprop 2 enoyl CoA  2 Methylbut 2 enoyl CoA (ECOAH9ir), EC 4.2.1.17
   Trans-2-Methylbut-2-enoyl-CoA + H2O => (S)-3-Hydroxy-2-methylbutyryl-CoA  (cytosol)

14. 3 hydroxyacyl CoA dehydrogenase  2 Methylacetoacetyl CoA (HACD9), EC 1.1.1.178, 1.1.1.35
   (S)-3-Hydroxy-2-methylbutyryl-CoA + NAD+ => 2-Methyl-3-acetoacetyl-CoA + H+ + NADH  (cytosol)

15. 2-Methylacetyl-CoA thiolase (MACCOAT), EC 2.3.1.16, 2.3.1.9
   2-Methyl-3-acetoacetyl-CoA + CoA => Acetyl-CoA + Propanoyl-CoA  (cytosol)

16. Hydroxymethylglutaryl-coa synthase (MHGS), EC 2.3.3.10
   Acetoacetyl-CoA + Acetyl-CoA + H2O => CoA + Hydroxymethylglutaryl CoA C27H39N7O20P3S  (cytosol)

17. Enoyl-coa hydratase, 3-Hydroxyisovaleryl-CoA forming (ECH_3hivcoa), EC 4.2.1.17
   3-Methylbut-2-enoyl-CoA + H2O => 3-Hydroxyisovaleryl-CoA  (mitochondrion)

18. 3-hydroxyisobutyryl-coa hydrolase, mitochondrial (HIBH), EC 3.1.2.4
   (S)-3-Hydroxyisobutyryl-CoA + H2O => (S)-3-Hydroxyisobutyrate + CoA + H+  (mitochondrion)

19. 3-Hydroxy-2-methylpropanoate:NAD+ oxidoreductase (HMNO), EC 1.1.1.31, 1.1.1.35
   (S)-3-Hydroxyisobutyrate + NAD+ => H+ + (S)-Methylmalonate semialdehyde + NADH  (mitochondrion)

20. Aldehyde dehydrogenase (NAD+) (ALDH), EC 1.2.1.3
   H2O + (S)-Methylmalonate semialdehyde + NAD+ => 2 H+ + Methylmalonate + NADH  (mitochondrion)

21. Methylmalonate-semialdehyde dehydrogenase (acylating) (MMSDH), EC 1.2.1.27
   CoA + (S)-Methylmalonate semialdehyde + NAD+ => CO2 + NADH + Propanoyl-CoA  (mitochondrion)

22. HACDH
   H+ + (S)-Methylmalonate semialdehyde + NADH => S-3-hydroxyisobutyrate + NAD+  (cytosol)

23. HIBUTD
   S-3-hydroxyisobutyrate + NAD+ => H+ + Malonate semialdehyde + NADH  (cytosol)

24. MADH
   (S)-Methylmalonate semialdehyde + NAD+ => CO2 + Methylmalonate C4H4O4 + NADH  (cytosol)

25. OOAP
   L-Alanine + (S)-Methylmalonate semialdehyde => L-3-Aminoisobutanoate + Pyruvate  (cytosol)

26. HVE
   3-Hydroxyisovaleryl-CoA => 3-Methylbut-2-enoyl-CoA + H2O  (cytosol)

27. 3-methyl-2-oxobutanoate dehydrogenase (2-methylpropanoyl-transferring). (ODHmi)
   4-Methyl-2-oxopentanoate + H+ + Lipoamide C8H15NOS2 => S 3 Methylbutanoyl dihydrolipoamide C13H25NO2S2 + CO2  (mitochondrion)

28. S-(3-Methylbutanoyl)-dihydrolipoamide (3MBTm)
   S 3 Methylbutanoyl dihydrolipoamide C13H25NO2S2 + CoA => Dihydrolipoamide C8H17NOS2 + Isovaleryl-CoA  (mitochondrion)

29. 3-hydroxyisobutyryl-CoA hydrolase (HIBHrm)
   H2O + S 3 Hydroxyisobutyryl CoA C25H38N7O18P3S => 3-Hydroxy-2-methylpropanoate + CoA + 2 H+  (mitochondrion)

30. Dihydrolipoyllysine-residue (2-methylpropanoyl)transferase, 2-Methylbutanoyl-CoA forming (DHRT_2mbcoa), EC 2.3.1.168
   S-(2-Methylbutanoyl)-dihydrolipoamide + CoA => 2-Methylbutanoyl-CoA + Dihydrolipoamide C8H17NOS2  (mitochondrion)

31. 3-methyl-2-oxobutanoate dehydrogenase (MOD), EC 1.2.4.4
   3-Methyl-2-oxobutanoate + H+ + Thiamine diphosphate => 2-Methyl-1-hydroxypropyl-ThPP + CO2  (mitochondrion)

32. 3-methyl-2-oxobutanoate dehydrogenase, 2-Methyl-1-hydroxypropyl-ThPP transforming (MOD_2mhop)
   2-Methyl-1-hydroxypropyl-ThPP + Lipoamide C8H15NOS2 => S-(2-Methylpropanoyl)-dihydrolipoamide + Thiamine diphosphate  (mitochondrion)

33. 3-methyl-2-oxobutanoate dehydrogenase, 3-Methyl-2-oxopentanoate transforming (MOD_3mop), EC 1.2.4.4
   (S)-3-Methyl-2-oxopentanoate + H+ + Thiamine diphosphate => 2-Methyl-1-hydroxybutyl-ThPP + CO2  (mitochondrion)

34. 3-methyl-2-oxobutanoate dehydrogenase, 2-Methyl-1-hydroxybutyl-ThPP transforming (MOD_2mbdhl)
   2-Methyl-1-hydroxybutyl-ThPP + Lipoamide C8H15NOS2 => S-(2-Methylbutanoyl)-dihydrolipoamide + Thiamine diphosphate  (mitochondrion)

35. 3-methyl-2-oxobutanoate dehydrogenase, 4-Methyl-2-oxopentanoate transforming (MOD_4mop), EC 1.2.4.4
   4-Methyl-2-oxopentanoate + H+ + Thiamine diphosphate => 3-Methyl-1-hydroxybutyl-ThPP + CO2  (mitochondrion)

36. 3-methyl-2-oxobutanoate dehydrogenase, 3-Methyl-1-hydroxybutyl-ThPP transforming (MOD_3mhtpp), EC 1.2.4.4
   3-Methyl-1-hydroxybutyl-ThPP + Lipoamide C8H15NOS2 => S-(3-Methylbutanoyl)-dihydrolipoamide + Thiamine diphosphate  (mitochondrion)

37. Dihydrolipoyllysine-residue (2-methylpropanoyl)transferase, Isovaleryl-CoA forming (DHRT_ivcoa), EC 2.3.1.168
   S-(3-Methylbutanoyl)-dihydrolipoamide + CoA => Dihydrolipoamide C8H17NOS2 + Isovaleryl-CoA  (mitochondrion)